Mismatch repair - Escherichia coli O104:H4 2009EL-2071 (EAEC)
KEGG pathway eso03430
Organism: Escherichia coli O104:H4 2009EL-2071 (EAEC) (Prokaryotes > Bacteria > Enterobacteria > Escherichia)
Genes are placed on KEGG's reference pathway by orthology. The organism may not use every step.
Class: Genetic Information Processing > Replication and repair

[Genes]
  O3O_19760: DNA mismatch repair protein MutS [K03555]
  mutL (O3O_02590): DNA mismatch repair protein [K03572]
  O3O_20295: DNA mismatch repair protein [K03573]
  uvrD (O3O_00540): DNA-dependent helicase II [K03657; EC 5.6.2.4]
  sbcB (O3O_16260): exonuclease I [K01141; EC 3.1.11.1]
  xseA (O3O_18780): exodeoxyribonuclease VII large subunit [K03601; EC 3.1.11.6]
  O3O_05900: exodeoxyribonuclease VII small subunit [K03602; EC 3.1.11.6]
  O3O_14905: exodeoxyribonuclease X [K10857; EC 3.1.11.-]
  O3O_20640: ssDNA exonuclease RecJ [K07462; EC 3.1.-.-]
  O3O_01800: single-stranded DNA-binding protein [K03111]
  O3O_18025: hypothetical protein [K03111]
  dnaE (O3O_04730): DNA polymerase III subunit alpha [K02337; EC 2.7.7.7]
  O3O_25610: DNA polymerase III subunit beta [K02338; EC 2.7.7.7]
  O3O_06155: DNA polymerase III subunits gamma and tau [K02343; EC 2.7.7.7]
  holA (O3O_06905): DNA polymerase III subunit delta [K02340; EC 2.7.7.7]
  O3O_10235: DNA polymerase III subunit delta' [K02341; EC 2.7.7.7]
  O3O_04870: DNA polymerase III subunit epsilon [K02342; EC 2.7.7.7]
  O3O_14895: DNA polymerase III subunit theta [K02345; EC 2.7.7.7]
  O3O_03050: DNA polymerase III subunit chi [K02339; EC 2.7.7.7]
  O3O_03690: DNA polymerase III subunit psi [K02344; EC 2.7.7.7]
  ligB (O3O_25065): NAD-dependent DNA ligase LigB [K01972; EC 6.5.1.2]
  ligA (O3O_18305): NAD-dependent DNA ligase LigA [K01972; EC 6.5.1.2]
  O3O_23515: DNA adenine methylase [K06223; EC 2.1.1.72]
